One subsystem of 152 (SBRG/bigg_models), a genome-scale metabolic model of an organism or community that the file does not name: 9 reactions and 8 genes.

reaction | equation | compartment | EC | gene rule | PMID
4 hydroxyphenylacetate 3 monooxygenase nadh | O2 + H+ + 4-Hydroxyphenylacetate + NADH => 3-4-Dihydroxyphenylacetate + H2O + NAD+ | cytosol | 1.14.14.9 | EKO11_3969 or EKO11_3968 | -
3 4 dihydroxyphenylacetate 2 3 dioxygenase | O2 + 3-4-Dihydroxyphenylacetate => 2-Hydroxy-5-carboxymethylmuconate-Semialdehyde + H+ | cytosol | 1.13.11.15 | EKO11_3962 | -
4 carboxy 2 hydroxymuconate 6 semialdehyde dehydrogenase | 2-Hydroxy-5-carboxymethylmuconate-Semialdehyde + H2O + NAD+ => NADH + 2 H+ + 5-Carboxymethyl-2-hydroxymuconate | cytosol | 1.1.1.312, 1.2.1.60 | EKO11_3961 | -
5 carboxymethyl 2 hydroxymuconate delta isomerase | 5-Carboxymethyl-2-hydroxymuconate => 5-Carboxy-2-oxohept-3-enedioate | cytosol | 5.3.3.10 | EKO11_3963 | -
5 carboxy 2 oxohept 3 enedioate decarboxylation | H+ + 5-Carboxy-2-oxohept-3-enedioate => 2-Hydroxyhepta-2-4-dienedioate + CO2 | cytosol | - | EKO11_3960 | -
2hh24dd hydratase | 2-Hydroxyhepta-2-4-dienedioate + H2O => 4-Hydroxy-2-ketopimelate | cytosol | - | EKO11_3964 | -
4h2kpi Lyase | 4-Hydroxy-2-ketopimelate => Succinic semialdehyde + Pyruvate | cytosol | 4.1.2.52 | EKO11_3965 | -
4 hydroxyphenylacetate 3 monooxygenase FADH2 | FADH2 + O2 + 4-Hydroxyphenylacetate => 3-4-Dihydroxyphenylacetate + FAD + H2O | cytosol | 1.14.14.9 | EKO11_3968 | -
FLAVNADR | NADH + H+ + FAD => FADH2 + NAD+ | cytosol | - | EKO11_3969 | -

Subsystem: 4 hydroxyphenylacetate catabolism